One subsystem of AGORA2 Escherichia coli 2729250, a genome-scale metabolic model of Escherichia coli 2729250, version 2.01: 36 reactions and 41 genes.

1. 2-Aryl-2-methylmalonate carboxy-lyase
   2-Aryl-2-methylmalonate + H+ <=> 2-Arylpropionate + CO2  (cytosol)
   Genes: EC2729250_RS13050 or WP_001736377.1

2. alcophosphamide:NAD+ oxidoreductase
   Aldophosphamide + H+ + NADH <=> Alcophosphamide + NAD+  (cytosol)
   Genes: EC2729250_RS07100 or EC2729250_RS19935 or WP_000737335.1 or WP_001355796.1 or EC2729250_RS01615 or EC2729250_RS23910 or WP_001443420.1 or EC2729250_RS08725

3. 2-carboxybenzaldehyde dehydrogenase
   H2O + NAD+ + o-Formylbenzoic acid <=> 2 H+ + NADH + Phthalate  (cytosol)
   Genes: WP_001289162.1 or WP_000799956.1 or EC2729250_RS19225

4. Cyclohexylamine:oxygen oxidoreductase (deaminating)
   Cyclohexylamine + H2O + O2 => Cyclohexanone + Hydrogen peroxide + Ammonium  (cytosol)
   Genes: WP_001094514.1 or EC2729250_RS14055

5. (1-Hydroxycyclohexan-1-yl)acetyl-CoA cyclohexanone-lyase
   (1-Hydroxycyclohexan-1-yl)acetyl-CoA <=> Acetyl-CoA + Cyclohexanone + H+  (cytosol)
   Genes: EC2729250_RS01740 or WP_001013499.1

6. cyclic-imide amidohydrolase (decyclicizing)
   H2O + 2,5-Pyrroledione <=> H+ + Maleamate  (cytosol)
   Genes: WP_001736418.1

7. cis-3-Chloro-2-propene-1-ol:NAD+ oxidoreductase
   cis-3-Chloro-2-propene-1-ol + NAD+ <=> cis-3-Chloroallyl aldehyde + H+ + NADH  (cytosol)
   Genes: EC2729250_RS07100 or EC2729250_RS19935 or WP_000737335.1 or WP_001355796.1 or EC2729250_RS01615 or EC2729250_RS23910 or EC2729250_RS08725 or WP_001443420.1

8. Cephalosporin-C acetylhdrolase
   Cephalosporin C + H2O <=> Acetate + Deacetylcephalosporin C + H+  (cytosol)
   Genes: WP_001355828.1

9. Malonyl-CoA:3,4-dichloroaniline N-malonyltransferase
   3,4-Dichloroaniline + Malonyl-CoA <=> N-(3,4-Dichlorophenyl)-malonamate + CoA  (cytosol)
   Genes: EC2729250_RS08650 or WP_000187897.1

10. Dichloromethane chloride-lyase (chloride-hydrolysing)
   Dichloromethane + H2O <=> 2 Hydrochloric Acid + formaldehyde  (cytosol)
   Genes: EC2729250_RS17560 or WP_000281680.1 or EC2729250_RS21170

11. formaldehyde:NAD+ oxidoreductase (mycothiol-formylating)
   formaldehyde + Mycothiol + NAD+ <=> H+ + NADH + S-Formylmycothiol  (cytosol)
   Genes: EC2729250_RS19225 or WP_001289162.1 or WP_000799956.1

12. 5,6-dihydro-5-fluorouracil amidohydrolase
   5,6-Dihydro-5-fluorouracil + H2O <=> alpha-Fluoro-beta-ureidopropionic acid + H+  (cytosol)
   Genes: EC2729250_RS23070

13. 5-deoxy-5-fluorocytidine aminohydrolase
   5-Deoxy-5-fluorocytidine + H2O + H+ <=> 5-Deoxy-5-fluorouridine + Ammonium  (cytosol)
   Genes: EC2729250_RS02630

14. N-Formimino-L-aspartate iminohydrolase
   H2O + N-Formimino-L-aspartate <=> N-Formyl-L-aspartate + Ammonium  (cytosol)
   Genes: EC2729250_RS02565

15. ATP:5-fluorodeoxyuridine 5-phosphotransferase
   5-Fluorodeoxyuridine + ATP <=> 5-Fluorodeoxyuridine monophosphate + ADP  (cytosol)
   Genes: WP_001173673.1

16. ATP:5-fluorouridine 5-phosphotransferase
   5-Fluorouridine + ATP <=> 5-Fluorouridine monophosphate + ADP  (cytosol)
   Genes: WP_000808376.1 or EC2729250_RS15490

17. 5-fluorouridine monophosphate:diphosphate phospho-alpha-D-ribosyl-transferase
   5-Fluorouracil + H+ + 5-Phospho-alpha-D-ribose 1-diphosphate <=> 5-Fluorouridine monophosphate + Diphosphate  (cytosol)
   Genes: WP_000334220.1 or EC2729250_RS12800

18. ATP:guanidinoethyyl-methyl-phosphate phosphotransferase
   ATP + Guanidinoethyl methyl phosphate <=> ADP + H+ + N-Phosphoguanidinoethyl methyl phosphate  (cytosol)
   Genes: WP_000529576.1 or EC2729250_RS13665

19. 4-Hydroxybenzoylformate carboxy-lyase
   4-Hydroxybenzoylformate + H+ <=> 4-Hydroxybenzaldehyde (iJN746) + CO2  (cytosol)
   Genes: EC2729250_RS08440

20. Trichloroethanol:NAD+ Oxidoreductase, EC 1.1.1.1
   Chloral Hydrate + H+ + NADH => Trichloroethanol + H2O + NAD+  (cytosol)
   Genes: EC2729250_RS07100 or WP_000737335.1 or WP_001355796.1 or EC2729250_RS19935 or EC2729250_RS23910 or EC2729250_RS01615 or EC2729250_RS08725 or WP_001443420.1

21. 4-Hydroxymethylsalicylaldehyde: NAD+ Oxidoreductase
   2-Hydroxy-4-hydroxymethyl-benzaldehyde + H2O + NAD+ <=> 4-Hydroxymethylsalicylate + 2 H+ + NADH  (cytosol)
   Genes: WP_000799956.1 or WP_001289162.1 or EC2729250_RS19225

22. 1-Hydroxy-2-naphthaldehyde: NAD+ Oxidoreductase
   1-Hydroxy-2-naphthaldehyde + H2O + NAD+ <=> 1-Hydroxy-2-naphthoate + 2 H+ + NADH  (cytosol)
   Genes: WP_000799956.1 or WP_001289162.1 or EC2729250_RS19225

23. 2-hydroxy-6-oxocyclohexane-1-carbonyl-CoA hydrolase (decyclizing)
   6-Oxo-2-hydroxycyclohexane-1-carboxyl-CoA + H2O <=> 3-Hydroxypimelyl-CoA + H+  (cytosol)
   Genes: EC2729250_RS01755 or EC2729250_RS12040

24. 4-hydroxy-5-phenyltetrahydro-1,3-oxazin-2-one:NAD+ oxidoreductase
   4-Hydroxy-5-phenyltetrahydro-1,3-oxazin-2-one + NAD+ <=> 5-Phenyl-1,3-oxazinane-2,4-dione + H+ + NADH  (cytosol)
   Genes: EC2729250_RS23910 or EC2729250_RS01615 or WP_001443420.1 or EC2729250_RS08725 or EC2729250_RS07100 or WP_000737335.1 or WP_001355796.1 or EC2729250_RS19935

25. 3-Isopropylbut-3-enoyl-CoA thioesterase
   3-Isopropylbut-3-enoyl-CoA + H2O <=> 3-Isopropylbut-3-enoic acid + CoA + 2 H+  (cytosol)
   Genes: EC2729250_RS12040 or EC2729250_RS01755

26. 2-Ketocyclohexane-1-carboxyl-CoA Hydrolase
   2-Oxocyclohexane-1-carbonyl-CoA + H2O <=> 2 H+ + Pimeloyl-CoA  (cytosol)
   Genes: EC2729250_RS01755 or EC2729250_RS12040

27. ATP:5-methyldeoxycytidine-5-phosphate phosphotransferase
   ATP + Deoxy-5-methylcytidylate <=> 5-Methyldeoxycytidine diphosphate + ADP  (cytosol)
   Genes: WP_000224573.1

28. 3-Methylsalicylaldehyde: NAD+ Oxidoreductase
   H2O + 2-Hydroxy-3-methylbenzaldehyde + NAD+ <=> 3-Methylsalicylate + 2 H+ + NADH  (cytosol)
   Genes: EC2729250_RS19225 or WP_001289162.1 or WP_000799956.1

29. 1-Naphthaldehyde: NAD+ Oxidoreductase
   1-Naphthaldehyde + H2O + NAD+ <=> alpha-Naphthoic acid + 2 H+ + NADH  (cytosol)
   Genes: EC2729250_RS19225 or WP_000799956.1 or WP_001289162.1

30. 2-Naphthaldehyde: NAD+ Oxidoreductase
   2-Naphthaldehyde + H2O + NAD+ <=> beta-Naphthoic acid + 2 H+ + NADH  (cytosol)
   Genes: WP_000799956.1 or WP_001289162.1 or EC2729250_RS19225

31. Penicillin hydrolase
   H2O + Penicillin <=> H+ + Penicilloic acid  (cytosol)
   Genes: EC2729250_RS23070

32. Penicillin G Hydrolase
   H2O + Penicillin G => Benzylpenicilloic acid + H+  (cytosol)
   Genes: EC2729250_RS23070

33. 2-phenyl-1,3-propanediol monocarbamate:NAD+ oxidoreductase
   2-Phenyl-1,3-propanediol monocarbamate + NAD+ <=> 3-Carbamoyl-2-phenylpropionaldehyde + H+ + NADH  (cytosol)
   Genes: EC2729250_RS07100 or WP_000737335.1 or WP_001355796.1 or EC2729250_RS19935 or EC2729250_RS23910 or EC2729250_RS01615 or EC2729250_RS08725 or WP_001443420.1

34. trans-3-Chloro-2-propene-1-ol:NAD+ oxidoreductase
   NAD+ + trans-3-Chloro-2-propene-1-ol <=> H+ + NADH + trans-3-Chloroallyl aldehyde  (cytosol)
   Genes: EC2729250_RS01615 or EC2729250_RS23910 or WP_001443420.1 or EC2729250_RS08725 or EC2729250_RS07100 or EC2729250_RS19935 or WP_001355796.1 or WP_000737335.1

35. 6-thioinosine 5-monophosphate:NAD+ oxidoreductase
   6-Thioinosine 5-monophosphate + H2O + NAD+ <=> 6-Thioxanthine 5-monophosphate + H+ + NADH  (cytosol)
   Genes: WP_001299507.1

36. ATP:viomycin O-phosphotransferase
   ATP + Viomycin <=> ADP + H+ + O-Phosphoviomycin  (cytosol)
   Genes: WP_000002907.1 or EC2729250_RS22505

Genes: EC2729250_RS13050, WP_001736377.1, EC2729250_RS07100, EC2729250_RS19935, WP_000737335.1, WP_001355796.1, EC2729250_RS01615, EC2729250_RS23910, WP_001443420.1, EC2729250_RS08725, WP_001289162.1, WP_000799956.1, EC2729250_RS19225, WP_001094514.1, EC2729250_RS14055, WP_001736418.1, WP_001355828.1, EC2729250_RS08650, WP_000187897.1, EC2729250_RS17560, WP_000281680.1, EC2729250_RS21170, EC2729250_RS23070, EC2729250_RS02630, EC2729250_RS02565, WP_001173673.1, WP_000808376.1, EC2729250_RS15490, WP_000334220.1, EC2729250_RS12800, WP_000529576.1, EC2729250_RS13665, EC2729250_RS08440, EC2729250_RS01740, WP_001013499.1, EC2729250_RS01755, EC2729250_RS12040, WP_000224573.1, WP_001299507.1, WP_000002907.1, EC2729250_RS22505

Subsystem: Xenobiotics metabolism